Squalene and cholesterol synthesis in Cutibacterium acnes HL096PA3
Subsystem of AGORA2 Cutibacterium acnes HL096PA3, a genome-scale metabolic model of Cutibacterium acnes HL096PA3, version 2.01. It holds 4 reactions and 6 genes.

1. Diphosphomevalonate Decarboxylase, Cytosol
   (R)-5-Diphosphomevalonate + ATP → ADP + CO2 + Isopentenyl diphosphate + phosphate  (cytosol)
   Genes: WP_002518714.1
   MetaNetX MNXR68753

2. Isopentenyl-Diphosphate D-Isomerase, EC 5.3.3.2
   Isopentenyl diphosphate ⇌ Dimethylallyl diphosphate  (cytosol)
   Genes: WP_002516279.1 or HMPREF9337_RS10380
   Rhea 23287; KEGG R01123; MetaNetX MNXR100796

3. (2E,6E)-farnesyl-diphosphate diphosphate-lyase(alpha-farnesene-forming)
   Farnesyl diphosphate ⇌ alpha-Farnesene + Diphosphate  (cytosol)
   Genes: WP_002516763.1 or HMPREF9337_RS04455

4. Mevalonate Kinase (ATP) Cytosol
   ATP + (R)-mevalonate → (R)-5-phosphonatomevalonate(3-) + ADP + H+  (cytosol)
   Genes: HMPREF9337_RS12255
   MetaNetX MNXR3507